Mergem of iYO844 translated to bigg (mergem v1.1.0) (felipeg210303/GEMcompare): Other function
Organism: an organism or community that the file does not name
3 reactions and 5 genes.
The model file names no subsystems; reactions are grouped by the subsystem or pathway that their identifiers have in BiGG, VMH, KEGG or MetaCyc, so a group may be only a fragment of its pathway.

1. beta-lactamase (R_BLACT), EC 3.5.2.6
   h2o + pencil <-> h + pencilca  (cytoplasm)
   Genes: BG11507 or BG11016

2. Methionyl-tRNA formyltransferase (R_FMETTRS_1), EC 2.1.2.9
   10fthf + mettrna -> fmettrna + thf  (cytoplasm)
   Genes: BG11937

3. Dipicolinate synthase (R_26DPAi), EC 1.3.1
   23dhdp + nad -> DPA + h + nadh  (cytoplasm)
   Genes: BG10782 or BG10781

Genes: BG11507, BG11016, BG11937, BG10782, BG10781